One subsystem of EMBL GEMs Gottschalkia purinilyticum DSM 1384, a genome-scale metabolic model of Gottschalkia purinilyticum DSM 1384: 4 reactions and 4 genes.
The model file names no subsystems; reactions are grouped by the subsystem or pathway that their identifiers have in BiGG, VMH, KEGG or MetaCyc, so a group may be only a fragment of its pathway.

1. Acyl Carrier Protein Synthase, EC 3.6.1.-
   CoA + H2O => 2 H+ + Pantetheine 4'-phosphate + Adenosine 3',5'-bisphosphate  (cytosol)
   Genes: WP_050355957.1

2. 2C-methyl-D-erythritol 2,4 cyclodiphosphate dehydratase
   2-C-methyl-D-erythritol 2,4-cyclodiphosphate + H+ + Ferredoxin (reduced form 4:2) => 1-hydroxy-2-methyl-2-(E)-butenyl 4-diphosphate + H2O + Ferredoxin (oxidized form 4:2)  (cytosol)
   Genes: WP_050354950.1

3. 5,10-methylenetetrahydrofolate reductase (FADH2), EC 1.7.99.5
   FADH2 + H+ + 5,10-Methylenetetrahydrofolate => 5-Methyltetrahydrofolate + FAD  (cytosol)
   Genes: WP_050354558.1

4. Phosphopantothenate-cysteine ligase, EC 6.3.2.5
   D-4'-Phosphopantothenate + CTP + L-Cysteine => N-((R)-4-Phosphopantothenoyl)-L-cysteine + CDP + H+ + Phosphate  (cytosol)
   Genes: WP_050354839.1

Subsystem: Vitamins and Cofactor Biosynthesis